Nucleotide metabolism - Microchaete diplosiphon
KEGG pathway mdp01232
Organism: Microchaete diplosiphon (Prokaryotes > Bacteria > Cyanobacteriota > Microchaete)
The steps and any description are KEGG's general ones. This genome's genes are matched to them by orthology.
Only part of this genome's gene assignments is listed here.
Class: Pathway map

Guanine ribonucleotide biosynthesis, IMP => GDP,GTP (module M00050, complete in this genome)
(1) IMP => Xanthosine 5'-phosphate. IMP + NAD+ + H2O <=> Xanthosine 5'-phosphate + NADH + H+ (R01130, EC 1.1.1.205). Catalysed by IMP dehydrogenase: NIES3275_59970.
(2) Xanthosine 5'-phosphate => GMP. ATP + Xanthosine 5'-phosphate + Ammonia <=> AMP + Diphosphate + GMP (R01230, EC 6.3.5.2). Catalysed by GMP synthase (glutamine-hydrolysing): NIES3275_10710. Alternatively: ATP + Xanthosine 5'-phosphate + L-Glutamine + H2O <=> AMP + Diphosphate + GMP + L-Glutamate (R01231, EC 6.3.5.2). Catalysed by GMP synthase (glutamine-hydrolysing): NIES3275_10710.
(3) GMP <=> GDP. ATP + GMP <=> ADP + GDP (R00332, EC 2.7.4.8). Catalysed by guanylate kinase: NIES3275_38650.
(4) GDP <=> GTP. ATP + GDP <=> ADP + GTP (R00330, EC 2.7.4.6). Catalysed by nucleoside-diphosphate kinase: NIES3275_63900.

Pyrimidine ribonucleotide biosynthesis, UMP => UDP/UTP,CDP/CTP (module M00052, complete in this genome)
(1) UMP <=> UDP. ATP + UMP <=> ADP + UDP (R00158, EC 2.7.4.22). Catalysed by uridylate kinase: NIES3275_46360.
(2) UDP <=> UTP. ATP + UDP <=> ADP + UTP (R00156, EC 2.7.4.6). Catalysed by nucleoside-diphosphate kinase: NIES3275_63900.
(3) UTP => CTP. ATP + UTP + Ammonia <=> ADP + Orthophosphate + CTP (R00571, EC 6.3.4.2). Catalysed by CTP synthase: NIES3275_60530. Alternatively: ATP + UTP + L-Glutamine + H2O <=> ADP + Orthophosphate + CTP + L-Glutamate (R00573, EC 6.3.4.2). Catalysed by CTP synthase: NIES3275_60530.
(4) CTP <=> CDP. ATP + CDP <=> ADP + CTP (R00570, EC 2.7.4.6). Catalysed by nucleoside-diphosphate kinase: NIES3275_63900.

Adenine ribonucleotide biosynthesis, IMP => ADP,ATP (module M00049, complete in this genome)
(1) IMP => N6-(1,2-Dicarboxyethyl)-AMP. GTP + IMP + L-Aspartate <=> GDP + Orthophosphate + N6-(1,2-Dicarboxyethyl)-AMP (R01135, EC 6.3.4.4). Catalysed by adenylosuccinate synthase: NIES3275_74580.
(2) N6-(1,2-Dicarboxyethyl)-AMP => AMP. N6-(1,2-Dicarboxyethyl)-AMP <=> Fumarate + AMP (R01083, EC 4.3.2.2). Catalysed by adenylosuccinate lyase: NIES3275_62570.
(3) AMP <=> ADP. ATP + AMP <=> 2 ADP (R00127, EC 2.7.4.3). Catalysed by adenylate kinase: NIES3275_03810, NIES3275_64640.
(4) ADP <=> ATP. ATP + NDP <=> ADP + Nucleoside triphosphate (R00331, EC 2.7.4.6). Catalysed by nucleoside-diphosphate kinase: NIES3275_63900.

Adenine ribonucleotide degradation, AMP => Urate (module M00958, partly present)
(1) AMP => IMP. Reaction R00181.
(2) IMP => Inosine. IMP + H2O <=> Inosine + Orthophosphate (R01126, EC 3.1.3.5). Catalysed by 5'/3'-nucleotidase: NIES3275_24820, NIES3275_42370.
(3) From the substrate of step 1: AMP => Adenosine. AMP + H2O <=> Adenosine + Orthophosphate (R00183, EC 3.1.3.5). Catalysed by 5'/3'-nucleotidase: NIES3275_24820, NIES3275_42370.
(4) Adenosine => Inosine. Adenosine + H2O <=> Inosine + Ammonia (R01560, EC 3.5.4.4). Catalysed by adenosine deaminase: NIES3275_74600; purine-nucleoside/S-methyl-5'-thioadenosine phosphorylase / adenosine deaminase: NIES3275_44140.
(5) Inosine <=> Hypoxanthine. Inosine + Orthophosphate <=> Hypoxanthine + alpha-D-Ribose 1-phosphate (R01863, EC 2.4.2.1). Catalysed by purine-nucleoside/S-methyl-5'-thioadenosine phosphorylase / adenosine deaminase: NIES3275_44140.
(6) Hypoxanthine => Xanthine. Hypoxanthine + NAD+ + H2O <=> Xanthine + NADH + H+ (R01768, EC 1.17.1.4). Catalysed by xanthine dehydrogenase YagR molybdenum-binding subunit: NIES3275_34250; xanthine dehydrogenase YagS FAD-binding subunit: NIES3275_34240.
(7) Xanthine => Urate. Xanthine + NAD+ + H2O <=> Urate + NADH + H+ (R02103, EC 1.17.1.4). Catalysed by xanthine dehydrogenase YagR molybdenum-binding subunit: NIES3275_34250; xanthine dehydrogenase YagS FAD-binding subunit: NIES3275_34240.

Deoxyribonucleotide biosynthesis, ADP/GDP/CDP/UDP => dATP/dGTP/dCTP/dUTP (module M00053, partly present)
(1) ADP => dADP. Reaction R02017.
(2) dADP <=> dATP. ATP + dADP <=> ADP + dATP (R01137, EC 2.7.4.6). Catalysed by nucleoside-diphosphate kinase: NIES3275_63900.
(3) New starting compound: GDP => dGDP. Reaction R02019.
(4) dGDP <=> dGTP. ATP + dGDP <=> ADP + dGTP (R01857, EC 2.7.4.6). Catalysed by nucleoside-diphosphate kinase: NIES3275_63900.
(5) New starting compound: CDP => dCDP. Reaction R02024.
(6) dCDP <=> dCTP. ATP + dCDP <=> ADP + dCTP (R02326, EC 2.7.4.6). Catalysed by nucleoside-diphosphate kinase: NIES3275_63900.
(7) New starting compound: UDP <=> dUDP. Reaction R02018.
(8) dUDP <=> dUTP. ATP + dUDP <=> ADP + dUTP (R02331, EC 2.7.4.6). Catalysed by nucleoside-diphosphate kinase: NIES3275_63900.

Guanine ribonucleotide degradation, GMP => Urate (module M00959, partly present)
(1) GMP => Guanosine. GMP + H2O <=> Guanosine + Orthophosphate (R01227, EC 3.1.3.5). Catalysed by 5'/3'-nucleotidase: NIES3275_24820, NIES3275_42370.
(2) Guanosine <=> Guanine. Guanosine + Orthophosphate <=> Guanine + alpha-D-Ribose 1-phosphate (R02147, EC 2.4.2.1). Catalysed by purine-nucleoside/S-methyl-5'-thioadenosine phosphorylase / adenosine deaminase: NIES3275_44140.
(3) Guanine => Xanthine. Reaction R01676.
(4) Xanthine => Urate. Reaction R02103 (NIES3275_34250, NIES3275_34240), as in step 7 of module M00958.

Further reactions
dTMP => dTDP. ATP + dTMP <=> ADP + dTDP (R02094, EC 2.7.4.9). Catalysed by dTMP kinase: NIES3275_13510.
dTDP <=> dTTP. ATP + dTDP <=> ADP + dTTP (R02093, EC 2.7.4.6). Catalysed by nucleoside-diphosphate kinase: NIES3275_63900.
Adenine <=> AMP. AMP + Diphosphate <=> Adenine + 5-Phospho-alpha-D-ribose 1-diphosphate (R00190, EC 2.4.2.7). Catalysed by adenine phosphoribosyltransferase: NIES3275_30950.
dGMP => Deoxyguanosine. dGMP + H2O <=> Deoxyguanosine + Orthophosphate (R01968, EC 3.1.3.5). Catalysed by 5'/3'-nucleotidase: NIES3275_24820, NIES3275_42370.
dGMP <=> dGDP. ATP + dGMP <=> ADP + dGDP (R02090, EC 2.7.4.8). Catalysed by guanylate kinase: NIES3275_38650.
Cytosine => Uracil. Cytosine + H2O <=> Uracil + Ammonia (R00974, EC 3.5.4.1). Catalysed by cytosine/creatinine deaminase: NIES3275_74840.
Uracil => UMP. UMP + Diphosphate <=> Uracil + 5-Phospho-alpha-D-ribose 1-diphosphate (R00966, EC 2.4.2.9). Catalysed by uracil phosphoribosyltransferase: NIES3275_10610, NIES3275_23740; pyrimidine operon attenuation protein / uracil phosphoribosyltransferase: NIES3275_10360.
UMP => Uridine. UMP + H2O <=> Uridine + Orthophosphate (R00963, EC 3.1.3.5). Catalysed by 5'/3'-nucleotidase: NIES3275_24820, NIES3275_42370.
Uridine <=> Uracil. Uridine + Orthophosphate <=> Uracil + alpha-D-Ribose 1-phosphate (R01876, EC 2.4.2.3). Catalysed by uridine phosphorylase: NIES3275_14890.
CMP => Cytidine. CMP + H2O <=> Cytidine + Orthophosphate (R00511, EC 3.1.3.5). Catalysed by 5'/3'-nucleotidase: NIES3275_24820, NIES3275_42370.
CMP <=> CDP. ATP + CMP <=> ADP + CDP (R00512, EC 2.7.4.25). Catalysed by pantoate ligase / CMP/dCMP kinase: NIES3275_13710.
dUMP => dUDP. ATP + dUMP <=> ADP + dUDP (R02098, EC 2.7.4.9). Catalysed by dTMP kinase: NIES3275_13510.
dUMP => Deoxyuridine. dUMP + H2O <=> Deoxyuridine + Orthophosphate (R02102, EC 3.1.3.5). Catalysed by 5'/3'-nucleotidase: NIES3275_24820, NIES3275_42370.
dCMP => Deoxycytidine. dCMP + H2O <=> Deoxycytidine + Orthophosphate (R01664, EC 3.1.3.5). Catalysed by 5'/3'-nucleotidase: NIES3275_24820, NIES3275_42370.
dCMP <=> dCDP. ATP + dCMP <=> ADP + dCDP (R01665, EC 2.7.4.25). Catalysed by pantoate ligase / CMP/dCMP kinase: NIES3275_13710.
dCTP => dUTP. dCTP + H2O <=> dUTP + Ammonia (R02325, EC 3.5.4.13). Catalysed by dCTP deaminase: NIES3275_64620.
dTMP => Thymidine. dTMP + H2O <=> Thymidine + Orthophosphate (R01569, EC 3.1.3.5). Catalysed by 5'/3'-nucleotidase: NIES3275_24820, NIES3275_42370.
Adenosine <=> Adenine. Adenosine + Orthophosphate <=> Adenine + alpha-D-Ribose 1-phosphate (R01561, EC 2.4.2.1). Catalysed by purine-nucleoside/S-methyl-5'-thioadenosine phosphorylase / adenosine deaminase: NIES3275_44140.
Xanthosine 5'-phosphate => Xanthosine. Xanthosine 5'-phosphate + H2O <=> Xanthosine + Orthophosphate (R02719, EC 3.1.3.5). Catalysed by 5'/3'-nucleotidase: NIES3275_24820, NIES3275_42370.
ATP => dATP. dATP + Thioredoxin disulfide + H2O <=> ATP + Thioredoxin (R02014, EC 1.17.4.2). Catalysed by ribonucleotide reductase, class II: NIES3275_43250.
GTP => dGTP. dGTP + Thioredoxin disulfide + H2O <=> GTP + Thioredoxin (R02020, EC 1.17.4.2). Catalysed by ribonucleotide reductase, class II: NIES3275_43250.
UTP => dUTP. dUTP + Thioredoxin disulfide + H2O <=> UTP + Thioredoxin (R02023, EC 1.17.4.2). Catalysed by ribonucleotide reductase, class II: NIES3275_43250.
CTP => dCTP. dCTP + Thioredoxin disulfide + H2O <=> CTP + Thioredoxin (R02022, EC 1.17.4.2). Catalysed by ribonucleotide reductase, class II: NIES3275_43250.
XTP => Xanthosine 5'-phosphate. XTP + H2O <=> Xanthosine 5'-phosphate + Diphosphate (R02720, EC 3.6.1.66). Catalysed by XTP/dITP diphosphohydrolase: NIES3275_60880.
dIDP <=> dITP. ATP + dIDP <=> ADP + dITP (R03530, EC 2.7.4.6). Catalysed by nucleoside-diphosphate kinase: NIES3275_63900.
dITP => 2'-Deoxyinosine 5'-phosphate. dITP + H2O <=> 2'-Deoxyinosine 5'-phosphate + Diphosphate (R03531, EC 3.6.1.66). Catalysed by XTP/dITP diphosphohydrolase: NIES3275_60880.
2'-Deoxyinosine 5'-phosphate => Deoxyinosine. 2'-Deoxyinosine 5'-phosphate + H2O <=> Deoxyinosine + Orthophosphate (R12958, EC 3.1.3.5). Catalysed by 5'/3'-nucleotidase: NIES3275_24820, NIES3275_42370.
IDP <=> ITP. ATP + IDP <=> ADP + ITP (R00722, EC 2.7.4.6). Catalysed by nucleoside-diphosphate kinase: NIES3275_63900.
dAMP <=> dADP. ATP + dAMP <=> ADP + dADP (R01547, EC 2.7.4.3). Catalysed by adenylate kinase: NIES3275_03810, NIES3275_64640.
dAMP => Deoxyadenosine. dAMP + H2O <=> Deoxyadenosine + Orthophosphate (R02088, EC 3.1.3.5). Catalysed by 5'/3'-nucleotidase: NIES3275_24820, NIES3275_42370.
Deoxyadenosine => Deoxyinosine. Deoxyadenosine + H2O <=> Deoxyinosine + Ammonia (R02556, EC 3.5.4.4). Catalysed by adenosine deaminase: NIES3275_74600.

Modules complete in this genome
Adenine ribonucleotide biosynthesis, IMP => ADP,ATP (M00049)
Guanine ribonucleotide biosynthesis, IMP => GDP,GTP (M00050)
Pyrimidine ribonucleotide biosynthesis, UMP => UDP/UTP,CDP/CTP (M00052)
